# Glutathione metabolism - Rhodococcus sp. AH-ZY2
KEGG pathway rhoy00480
Organism: Rhodococcus sp. AH-ZY2 (Prokaryotes > Bacteria > Actinomycetota > Rhodococcus)
Derived from the reference map by orthology, which does not show that the pathway is active here.
Class: Metabolism > Metabolism of other amino acids

Reactions
L-Glutamate => gamma-L-Glutamyl-L-cysteine. ATP + L-Glutamate + L-Cysteine <=> ADP + Orthophosphate + gamma-L-Glutamyl-L-cysteine (R00894, EC 6.3.2.2). Catalysed by glutamate---cysteine ligase: egtA (QNA09_04960); glutamate---cysteine ligase / carboxylate-amine ligase: QNA09_04025, QNA09_10310, QNA09_17655, QNA09_20760.
5-Oxoproline => L-Glutamate. ATP + 5-Oxoproline + 2 H2O <=> ADP + Orthophosphate + L-Glutamate (R00251, EC 3.5.2.9). Catalysed by 5-oxoprolinase (ATP-hydrolysing): QNA09_01245.
Glutathione => Glutathione disulfide. Hydrogen peroxide + 2 Glutathione <=> Glutathione disulfide + 2 H2O (R00274, EC 1.11.1.9). Catalysed by glutathione peroxidase: QNA09_03125.
Glutathione => Cys-Gly + L-Glutamate. Glutathione + H2O <=> Cys-Gly + L-Glutamate (R00494, EC 3.4.19.13). Catalysed by gamma-glutamyltranspeptidase / glutathione hydrolase: ggt (QNA09_22890).
Cys-Gly => Glycine + L-Cysteine. Cys-Gly + H2O <=> L-Cysteine + Glycine (R00899, EC 3.4.11.1, 3.4.11.2). Catalysed by leucyl aminopeptidase: QNA09_13320; aminopeptidase N: pepN (QNA09_08375), pepN (QNA09_12585).
Glutathione + L-Amino acid => (5-L-Glutamyl)-L-amino acid + Cys-Gly. Glutathione + L-Amino acid <=> Cys-Gly + (5-L-Glutamyl)-L-amino acid (R01262, EC 2.3.2.2). Catalysed by gamma-glutamyltranspeptidase / glutathione hydrolase: ggt.
R-S-Glutathione => R-S-Cysteinylglycine + L-Glutamate. R-S-Glutathione + H2O <=> R-S-Cysteinylglycine + L-Glutamate (R03916, EC 2.3.2.2). Catalysed by gamma-glutamyltranspeptidase / glutathione hydrolase: ggt.
R-S-Cysteinylglycine => S-Substituted L-cysteine + Glycine. R-S-Cysteinylglycine + H2O <=> S-Substituted L-cysteine + Glycine (R04951, EC 3.4.11.1, 3.4.11.2). Catalysed by leucyl aminopeptidase: QNA09_13320; aminopeptidase N: pepN.
NADP+ => NADPH. Isocitrate + NADP+ <=> 2-Oxoglutarate + CO2 + NADPH + H+ (R00267, EC 1.1.1.42). Catalysed by isocitrate dehydrogenase: QNA09_15300.
NADP+ => NADPH. 6-Phospho-D-gluconate + NADP+ <=> D-Ribulose 5-phosphate + CO2 + NADPH + H+ (R01528, EC 1.1.1.44). Catalysed by 6-phosphogluconate dehydrogenase: gndA (QNA09_11625), gnd (QNA09_24715).
NADP+ => NADPH. beta-D-Glucose 6-phosphate + NADP+ <=> D-Glucono-1,5-lactone 6-phosphate + NADPH + H+ (R02736, EC 1.1.1.363, 1.1.1.49). Catalysed by glucose-6-phosphate 1-dehydrogenase: zwf (QNA09_10830), zwf (QNA09_22480).

Compounds on the reference map, across all species
NADPH; NADP+; Acetyl-CoA; L-Glutamate; Glycine; Glutathione; Ascorbate; L-Ornithine; L-Cysteine; Glutathione disulfide; Putrescine; L-Amino acid; Spermidine; gamma-L-Glutamyl-L-cysteine; Spermine; RX; Cys-Gly; Cadaverine; 5-Oxoproline; Trypanothione; R-S-Glutathione; Trypanothione disulfide; Bis-gamma-glutamylcystine; (5-L-Glutamyl)-L-amino acid; Dehydroascorbate; S-Substituted L-cysteine; S-Substituted N-acetyl-L-cysteine; R-S-Cysteinylglycine; Glutathionylspermidine; Glutathionylspermine; Bis(glutathionyl)spermine; Bis(glutathionyl)spermine disulfide; Aminopropylcadaverine; Glutathionylaminopropylcadaverine; Homotrypanothione; Homotrypanothione disulfide; Tryparedoxin; Tryparedoxin disulfide

Related pathways
Arginine biosynthesis; Alanine, aspartate and glutamate metabolism; Cysteine and methionine metabolism; Taurine and hypotaurine metabolism; Cyanoamino acid metabolism
